One subsystem of GCA_010669225.1 (dienerlab/2026_strain_course), a genome-scale metabolic model of an organism or community that the file does not name: 33 reactions.

1. Butanoate:CoA ligase (AMP-forming), EC 6.2.1.2, 6.2.1.3
   ATP + CoA + Butyrate => PPi + H+ + AMP + Butyryl-CoA  (cytosol)
   KEGG R01176; MetaNetX MNXR106852

2. Palmitate:CoA ligase (AMP-forming), EC 6.2.1.2, 6.2.1.3
   ATP + CoA + Palmitate => PPi + H+ + AMP + Palmitoyl-CoA  (cytosol)
   KEGG R01280; MetaNetX MNXR99153

3. FACOAL140(ISO), EC 6.2.1.2, 6.2.1.3
   ATP + CoA + fa1 => PPi + AMP + fa1coa  (cytosol)

4. FACOAL150(anteiso), EC 6.2.1.2, 6.2.1.3
   ATP + CoA + fa4 => PPi + AMP + fa4coa  (cytosol)

5. FACOAL150(ISO), EC 6.2.1.2, 6.2.1.3
   ATP + CoA + fa3 => PPi + AMP + fa3coa  (cytosol)

6. FACOAL160(ISO), EC 6.2.1.2, 6.2.1.3
   ATP + CoA + fa6 => PPi + AMP + fa6coa  (cytosol)

7. FACOAL170(anteiso), EC 6.2.1.2, 6.2.1.3
   ATP + CoA + fa12 => PPi + AMP + fa12coa  (cytosol)

8. FACOAL170(ISO), EC 6.2.1.2, 6.2.1.3
   ATP + CoA + fa11 => PPi + AMP + fa11coa  (cytosol)

9. acyl-coenzyme A ligase, EC 6.2.1.2, 6.2.1.3
   ATP + CoA + Myristic acid => PPi + H+ + AMP + Myristoyl-CoA  (cytosol)

10. fatty-acid-CoA ligase (decanoate transport via vectoral Co-A coupling), EC 6.2.1.2, 6.2.1.3
   ATP [cytosol] + CoA [cytosol] + H+ [extracellular space] + Decanoate [extracellular space] => PPi [cytosol] + 2 H+ [cytosol] + AMP [cytosol] + Decanoyl-CoA [cytosol]

11. fatty-acid-CoA ligase (dodecanoate transport via vectoral Co-A coupling), EC 6.2.1.2, 6.2.1.3
   ATP [cytosol] + CoA [cytosol] + H+ [extracellular space] + ddca [extracellular space] => PPi [cytosol] + 2 H+ [cytosol] + AMP [cytosol] + Lauroyl-CoA [cytosol]

12. fatty-acid-CoA ligase (tetradecanoate transport via vectoral Co-A coupling), EC 6.2.1.2, 6.2.1.3
   ATP [cytosol] + CoA [cytosol] + H+ [extracellular space] + Myristic acid [extracellular space] => PPi [cytosol] + 2 H+ [cytosol] + AMP [cytosol] + Myristoyl-CoA [cytosol]

13. fatty-acid-CoA ligase (tetradecenoate transport via vectoral Co-A coupling), EC 6.2.1.2, 6.2.1.3
   ATP [cytosol] + CoA [cytosol] + H+ [extracellular space] + tetradecenoate [extracellular space] => PPi [cytosol] + H+ [cytosol] + AMP [cytosol] + Tetradecenoyl-CoA [cytosol]

14. fatty-acid-CoA ligase (hexadecanoate transport via vectoral Co-A coupling), EC 6.2.1.2, 6.2.1.3
   ATP [cytosol] + CoA [cytosol] + H+ [extracellular space] + Palmitate [extracellular space] => PPi [cytosol] + 2 H+ [cytosol] + AMP [cytosol] + Palmitoyl-CoA [cytosol]

15. fatty-acid-CoA ligase (hexadecenoate transport via vectoral Co-A coupling), EC 6.2.1.2, 6.2.1.3
   ATP [cytosol] + CoA [cytosol] + H+ [extracellular space] + hexadecenoate [extracellular space] => PPi [cytosol] + H+ [cytosol] + AMP [cytosol] + Hexadecenoyl-CoA [cytosol]

16. fatty-acid-CoA ligase (octadecanoate transport via vectoral Co-A coupling), EC 6.2.1.2, 6.2.1.3
   ATP [cytosol] + CoA [cytosol] + H+ [extracellular space] + ocdca [extracellular space] => PPi [cytosol] + 2 H+ [cytosol] + AMP [cytosol] + strcoa [cytosol]

17. fatty-acid-CoA ligase (octadecenoate transport via vectoral Co-A coupling), EC 6.2.1.2, 6.2.1.3
   ATP [cytosol] + CoA [cytosol] + H+ [extracellular space] + octadecenoate [extracellular space] => PPi [cytosol] + H+ [cytosol] + AMP [cytosol] + Octadecenoyl-CoA [cytosol]

18. fatty-acid-CoA ligase (hexanoate transport via vectoral Co-A coupling), EC 6.2.1.2, 6.2.1.3
   ATP [cytosol] + CoA [cytosol] + H+ [extracellular space] + Hexanoate [extracellular space] => PPi [cytosol] + 2 H+ [cytosol] + AMP [cytosol] + Hexanoyl-CoA [cytosol]

19. fatty-acid-CoA ligase (octanoate transport via vectoral Co-A coupling), EC 6.2.1.2, 6.2.1.3
   ATP [cytosol] + CoA [cytosol] + H+ [extracellular space] + octanoate [extracellular space] => PPi [cytosol] + 2 H+ [cytosol] + AMP [cytosol] + Octanoyl-CoA [cytosol]

20. octanoyl-CoA ligase, EC 6.2.1.2, 6.2.1.3
   ATP + CoA + octanoate => PPi + H+ + AMP + Octanoyl-CoA  (cytosol)
   MetaNetX MNXR99205

21. fatty-acid--CoA ligase (octadecynoate), EC 6.2.1.2, 6.2.1.3
   ATP + CoA + octadecynoate => PPi + AMP + Octadecynoyl-CoA  (cytosol)

22. acyl-coenzyme A ligase, EC 6.2.1.2, 6.2.1.3
   ATP + CoA + ocdca => PPi + H+ + AMP + strcoa  (cytosol)
   MetaNetX MNXR99164

23. acyl-coenzyme A ligase, EC 6.2.1.2, 6.2.1.3
   ATP + CoA + ddca => PPi + H+ + AMP + Lauroyl-CoA  (cytosol)
   MetaNetX MNXR120051

24. fatty-acid--CoA ligase (decanoate), peroxisomal, EC 6.2.1.2, 6.2.1.3
   ATP + CoA + Decanoate => PPi + H+ + AMP + Decanoyl-CoA  (cytosol)
   MetaNetX MNXR118203

25. fatty-acid--CoA ligase (Iso-C16:1), EC 6.2.1.2, 6.2.1.3
   ATP + CoA + Fatty acid (Iso-C16:1) <=> PPi + H+ + AMP + Iso-C16:1 CoA  (cytosol)

26. fatty-acid--CoA ligase (anteiso-C17:1), EC 6.2.1.2, 6.2.1.3
   ATP + CoA + Fatty acid (Anteiso-C17:1) <=> PPi + H+ + AMP + Anteiso-C17:1 CoA  (cytosol)

27. fatty-acid--CoA ligase (Iso-C17:1), EC 6.2.1.2, 6.2.1.3
   ATP + CoA + Fatty acid (Iso-C17:1) <=> PPi + H+ + AMP + Iso-C17:1 CoA  (cytosol)

28. fatty-acid--CoA ligase (Iso-C14:0), EC 6.2.1.2, 6.2.1.3
   ATP + CoA + fa1 => PPi + AMP + Iso-C14:0 CoA  (cytosol)

29. fatty-acid--CoA ligase (anteiso-C15:0), EC 6.2.1.2, 6.2.1.3
   ATP + CoA + fa4 => PPi + AMP + Anteiso-C15:0 CoA  (cytosol)

30. fatty-acid--CoA ligase (Iso-C15:0), EC 6.2.1.2, 6.2.1.3
   ATP + CoA + fa3 => PPi + AMP + Iso-C15:0 CoA  (cytosol)

31. fatty-acid--CoA ligase (Iso-C16:0), EC 6.2.1.2, 6.2.1.3
   ATP + CoA + fa6 => PPi + AMP + Iso-C16:0 CoA  (cytosol)

32. fatty-acid--CoA ligase (Iso-C17:0), EC 6.2.1.2, 6.2.1.3
   ATP + CoA + fa11 => PPi + AMP + Iso-C17:0 CoA  (cytosol)

33. acyl coa transferase (c18:1(c9)), EC 6.2.1.2, 6.2.1.3
   ATP + CoA + Oleate => PPi + H+ + AMP + cis-octadec-9-enoyl-coa  (cytosol)
   MetaNetX MNXR122919

Subsystem: wax esters biosynthesis II